Glyoxylate and dicarboxylate metabolism in Gardnerella vaginalis 55152
Subsystem of 698955.3 (emmamglass/Gardnerella_Pangenome), a genome-scale metabolic model of Gardnerella vaginalis 55152. It holds 3 reactions and 4 genes.
The model file names no subsystems; reactions are grouped by the subsystem or pathway that their identifiers have in BiGG, VMH, KEGG or MetaCyc, so a group may be only a fragment of its pathway.
Identifiers like hae:halTADL_3051 are KEGG genes, often of other species, which seem to stand in for this genome's matching genes.

1. Formyltetrahydrofolate Hydrolase (rxn32194_c), EC 3.5.1.10
   H2O + 10-Formyltetrahydrofolate <-> Formate + H+ + Tetrahydrofolate  (cytosol)
   Genes: hae:halTADL_3051

2. Phosphoglycolate Phosphatase, Glyoxysomal (rxn35247_c), EC 3.1.3.18
   2-Phosphoglycolate + H2O -> Phosphate + Glycolate  (cytosol)
   Genes: cgy:CGLY_10085 or gvg:HMPREF0421_20820

3. 1,2-Ethanediol:Nad+ Oxidoreductase (rxn01305_c), EC 1.1.1.77
   1,2-Ethanediol + NAD <-> NADH + H+ + Glycolaldehyde  (cytosol)
   Genes: gvh:HMPREF9231_0868

Genes: hae:halTADL_3051, cgy:CGLY_10085, gvg:HMPREF0421_20820, gvh:HMPREF9231_0868